One subsystem of BU (cumbof/muODE), a genome-scale metabolic model of an organism or community that the file does not name: 13 reactions and 2 genes.

1. Adenosine aminohydrolase, EC 3.5.4.4
   H+ + H2O + Adenosine -> NH3 + Inosine  (cytosol)
   Genes: CP102263_1_1694
   KEGG R01560; MetaNetX MNXR95432

2. inosine:phosphate alpha-D-ribosyltransferase, EC 2.4.2.1
   Phosphate + Inosine <-> Ribose 1-phosphate + HYXN  (cytosol)
   Genes: CP102263_1_1694 or CP102263_1_1890
   KEGG R01863; MetaNetX MNXR103347

3. Deoxyinosine:orthophosphate ribosyltransferase, EC 2.4.2.1
   Phosphate + Deoxyinosine <-> HYXN + deoxyribose-1-phosphate  (cytosol)
   Genes: CP102263_1_1694 or CP102263_1_1890
   KEGG R02748; MetaNetX MNXR103348

4. Deoxyguanosine:orthophosphate ribosyltransferase, EC 2.4.2.1
   Phosphate + Deoxyguanosine <-> Guanine + deoxyribose-1-phosphate  (cytosol)
   Genes: CP102263_1_1694 or CP102263_1_1890
   KEGG R01969; MetaNetX MNXR103346

5. guanosine:phosphate alpha-D-ribosyltransferase, EC 2.4.2.1
   Phosphate + Guanosine <-> Ribose 1-phosphate + Guanine  (cytosol)
   Genes: CP102263_1_1694 or CP102263_1_1890
   KEGG R02147; MetaNetX MNXR103345

6. Adenosine:phosphate alpha-D-ribosyltransferase, EC 2.4.2.1
   Phosphate + Adenosine <-> Adenine + Ribose 1-phosphate  (cytosol)
   Genes: CP102263_1_1694 or CP102263_1_1890
   KEGG R01561; MetaNetX MNXR103343

7. Deoxyadenosine:orthophosphate ribosyltransferase, EC 2.4.2.1
   Phosphate + Deoxyadenosine <-> Adenine + deoxyribose-1-phosphate  (cytosol)
   Genes: CP102263_1_1694 or CP102263_1_1890
   KEGG R02557; MetaNetX MNXR103344

8. deoxyuridine:orthophosphate 2-deoxy-D-ribosyltransferase, EC 2.4.2.1
   Phosphate + Deoxyuridine <-> Uracil + deoxyribose-1-phosphate  (cytosol)
   Genes: CP102263_1_1694 or CP102263_1_1890
   KEGG R02484; MetaNetX MNXR97818

9. purine-nucleoside:phosphate ribosyltransferase, EC 2.4.2.1
   Phosphate + Nebularine <-> Ribose 1-phosphate + Purine  (cytosol)
   Genes: CP102263_1_1694 or CP102263_1_1890
   KEGG R08368; MetaNetX MNXR103350

10. N-Ribosylnicotinamide:orthophosphate ribosyltransferase, EC 2.4.2.1
   Phosphate + N-Ribosylnicotinamide -> H+ + Ribose 1-phosphate + Nicotinamide  (cytosol)
   Genes: CP102263_1_1694 or CP102263_1_1890
   KEGG R02294; MetaNetX MNXR103048

11. Nicotinate D-ribonucleoside:orthophosphate ribosyltransferase, EC 2.4.2.1
   Phosphate + Nicotinate D-ribonucleoside -> H+ + Ribose 1-phosphate + Niacin  (cytosol)
   Genes: CP102263_1_1694 or CP102263_1_1890
   KEGG R02295; MetaNetX MNXR102011

12. Xanthosine:orthophosphate ribosyltransferase, EC 2.4.2.1
   Phosphate + Xanthosine -> Ribose 1-phosphate + XAN  (cytosol)
   Genes: CP102263_1_1694 or CP102263_1_1890
   KEGG R02297; MetaNetX MNXR103349

13. Deoxyadenosine aminohydrolase, EC 3.5.4.4
   H+ + H2O + Deoxyadenosine -> NH3 + Deoxyinosine  (cytosol)
   Genes: CP102263_1_1694
   KEGG R02556; MetaNetX MNXR97076

Genes: CP102263_1_1694, CP102263_1_1890

Subsystem: adenine and adenosine salvage V